Cardiolipin Biosynthesis CL(10:0/16:1(9Z)/18:1(9Z)/28:1(9Z)) (SMP0004762, PW005560)

Organism: Saccharomyces cerevisiae
Category: Metabolite Pathway / Metabolic

Description
The biosynthesis of cardiolipin (CL) begins in the endoplasmic reticulum. Glycerone phosphate interacts with an NADPH resulting in the release of NADP and glycerol 3-phosphate. Glycerol 3-phosphate reacts with glycerol-3-phosphate O-acyltransferase resulting in the release of 1-acyl-sn-glycerol 3-phosphate (lysophosphatidic acid or LysoPA). The resulting compound reacts with an acyl-CoA via lysophosphatidate acyltransferase, resulting in the release of a phosphatidic acid (PA or 1,2-diacyl-sn-glycerol 3-phosphate). Phosphatidic acid is transported to the mitochondrial outer membrane. Once in, it gets transported into the mitochondrial inner membrane. The phosphatidic acid reacts with cytidine triphosphate through a phosphatidate cytidyltransferase resulting in the release of a CDP-diacylglycerol (CDP-DG). The resulting compound reacts with a glycerol 3-phosphate through a CDP-diacylglycerol-glycerol-3-phosphate 3-phosphatidyltransferase resulting in the release of cytidine monophosphate and phosphatidylglycerophosphate (PGP). PGP reacts with phosphatidylglycerophosphatase GEP4 resulting in the release of phosphatidylglycerol (PG). PG reacts with a CDP-DG through a cardiolipin synthase resulting in the release of CL and cytidine monophosphate. Cardiolipin remodelling begins with the removal of an acyl chain to form 1-monolysocardiolipin (1-MLCL) via the lipase Cld1p. This is followed by the enzyme Taz1p transferring an acyl chain from a phospholipid (e.g. phosphatidylcholine) to reform cardiolipin.

Proteins
Glycerol-3-phosphate O-acyltransferase 2 (GPT2, P36148); Glycerol-3-phosphate O-acyltransferase 1 (SCT1, P32784); acyl-CoA:lyso-phospholipid acyltransferase (ALE1, Q08548); Probable 1-acyl-sn-glycerol-3-phosphate acyltransferase (SLC1, P33333); Lipase 4 (TGL4, P36165); Lysophosphatidic acid:oleoyl-CoA acyltransferase 1 (LOA1, Q06508); Lipase 5 (TGL5, Q12043); CDP-diacylglycerol--glycerol-3-phosphate 3-phosphatidyltransferase (PGS1, P25578); Phosphatidate cytidylyltransferase, mitochondrial (TAM41, P53230); Phosphatidylglycerophosphatase GEP4, mitochondrial (GEP4, P38812); Protein UPS1, mitochondrial (UPS1, Q05776); Mitochondrial distribution and morphology protein 34 (MDM34, P53083); Phosphatidate cytidylyltransferase (CDS1, P38221); Mitochondrial distribution and morphology protein 35 (MDM35, O60200); Maintenance of mitochondrial morphology protein 1 (MMM1, P41800); Mitochondrial distribution and morphology protein 10 (MDM10, P18409); Mitochondrial distribution and morphology protein 12 (MDM12, Q92328); Cardiolipin synthase (CMP-forming) (CRD1, Q07560); lipase Cldp1 (CENPK1137D_3078, N1P9W4); transacylase Taz1p (CENPK1137D_1833, N1NWI7)

Metabolites
(2E)-Hexadecenoyl-CoA; 1-MLCL(0:0/10:0/16:1(9Z)/18:1(9Z)); 1-palmitoylglycerol 3-phosphate; 2-MLCL(10:0/16:1(9Z)/18:1(9Z)/0:0); CDP-DG(10:0/16:1(9Z)); CDP-DG(18:1(9Z)/28:1(9Z)); CL(10:0/16:1(9Z)/18:1(9Z)/28:1(9Z)); Coenzyme A; Cytidine monophosphate; Cytidine triphosphate; Glycerol 3-phosphate; Glycerone phosphate; Hydrogen Ion; NADP; NADPH; PA(10:0/16:1(9Z)); PG(16:0/16:0); PGP(16:0/16:0); Palmityl-CoA; Phosphate; Pyrophosphate; Water

Reactions
1. Hydrogen Ion + Glycerone phosphate + NADPH => NADP + Glycerol 3-phosphate
2. (2E)-Hexadecenoyl-CoA + Glycerol 3-phosphate => Coenzyme A + 1-palmitoylglycerol 3-phosphate; catalysed by Glycerol-3-phosphate O-acyltransferase (GPT2, SCT1)
3. Palmityl-CoA + 1-palmitoylglycerol 3-phosphate => Coenzyme A + PA(10:0/16:1(9Z)); catalysed by oleoyl-CoA: lysophosphatidate acyltransferase (LOA1, ALE1, TGL4, SLC1, TGL5)
4. Transport: PA(10:0/16:1(9Z)) [Mitochondrial Outer Membrane] => PA(10:0/16:1(9Z)) [Inner Membrane]; transporter: Ups1/Mdm35p heterodimer (UPS1, MDM35)
5. Transport: PA(10:0/16:1(9Z)) [Endoplasmic Reticulum] => PA(10:0/16:1(9Z)) [Mitochondrial Outer Membrane]; transporter: ERMES COMPLEX (MMM1, MDM12, MDM10, MDM34)
6. PA(10:0/16:1(9Z)) + Cytidine triphosphate + Hydrogen Ion => CDP-DG(10:0/16:1(9Z)) + Pyrophosphate; catalysed by Phosphatidate cytidylyltransferase (CDS1, TAM41); EC 2.7.7.41
7. CDP-DG(10:0/16:1(9Z)) + Glycerol 3-phosphate => Cytidine monophosphate + PGP(16:0/16:0) + Hydrogen Ion; catalysed by CDP-diacylglycerol--glycerol-3-phosphate 3-phosphatidyltransferase (PGS1); EC 2.7.8.5
8. Water + PGP(16:0/16:0) => PG(16:0/16:0) + Phosphate; catalysed by Phosphatidylglycerophosphatase GEP4, mitochondrial (GEP4); EC 3.1.3.27
9. PG(16:0/16:0) + CDP-DG(18:1(9Z)/28:1(9Z)) => Cytidine monophosphate + Hydrogen Ion + CL(10:0/16:1(9Z)/18:1(9Z)/28:1(9Z)); catalysed by Cardiolipin synthase (CMP-forming) (CRD1); EC 2.7.8.41
10. CL(10:0/16:1(9Z)/18:1(9Z)/28:1(9Z)) => CL(10:0/16:1(9Z)/18:1(9Z)/28:1(9Z)) (the change is not specified)
11. CL(10:0/16:1(9Z)/18:1(9Z)/28:1(9Z)) => 1-MLCL(0:0/10:0/16:1(9Z)/18:1(9Z)); catalysed by lipase Cldp1 (CENPK1137D_3078)
12. 1-MLCL(0:0/10:0/16:1(9Z)/18:1(9Z)) => 2-MLCL(10:0/16:1(9Z)/18:1(9Z)/0:0)
13. 2-MLCL(10:0/16:1(9Z)/18:1(9Z)/0:0) => 2-MLCL(10:0/16:1(9Z)/18:1(9Z)/0:0) (the change is not specified)
14. 2-MLCL(10:0/16:1(9Z)/18:1(9Z)/0:0) => CL(10:0/16:1(9Z)/18:1(9Z)/28:1(9Z)); catalysed by transacylase Taz1p (CENPK1137D_1833)

References
PMID 8196651, PMID 7961476, PMID 15210723, PMID 7476212, PMID 8789261, PMID 9169874, PMID 11544256, PMID 8196765, PMID 24374639, PMID 7608137, PMID 1332308, PMID 8972579, PMID 8203164